One subsystem of Generated by homology with MetaCyc database (JunGeng/Microbiota-D3), a genome-scale metabolic model of Phocaeicola vulgatus ATCC 8482: 8 reactions and 12 genes.

1. fumarase;fumarate hydratase;fumarase C;fumarase A;fumarase B, EC 4.2.1.2
   (S)-malate ⇌ fumarate + H2O  (system)
   Genes: BVU_RS09420

2. succinate dehydrogenase (quinone), EC 1.3.5.1
   ETR-Quinones + succinate → ETR-Quinols + fumarate  (system)
   Genes: BVU_RS06270

3. propionyl-CoA carboxylase;propionyl CoA carboxylase, EC 6.4.1.3
   ATP + hydrogencarbonate + propanoyl-CoA ⇌ ADP + (S)-methylmalonyl-CoA + H+ + phosphate  (system)
   Genes: BVU_RS07415 or BVU_RS15640 or BVU_RS12545

4. methylmalonyl-CoA epimerase;DL-methylmalonyl-CoA racemase;methylmalonyl CoA epimerase, EC 5.1.99.1
   (R)-methylmalonyl-CoA ⇌ (S)-methylmalonyl-CoA  (system)
   Genes: mce

5. methylmalonyl-CoA mutase, EC 5.4.99.2
   (R)-methylmalonyl-CoA ⇌ succinyl-CoA  (system)
   Genes: mutA or scpA

6. malate dehydrogenase;malate dehydrogenase (NAD-linked);malate dehydrogenase (NAD), EC 1.1.1.37
   (S)-malate + NAD+ ⇌ NADH + oxaloacetate + H+  (system)
   Genes: BVU_RS02370 or mdh

7. citrate synthase, EC 2.3.3.16, 2.3.3.1
   acetyl-CoA + oxaloacetate + H2O → citrate + CoA + H+  (system)
   Genes: BVU_RS09940

8. citrate hydro-lyase;citrate dehydratase;citrate hydro-lyase (cis-aconitate-forming);aconitase;aconitate hydratase;Cytoplasmic aconitate hydratase
   citrate ⇌ cis-aconitate + H2O  (system)
   Genes: BVU_RS09930

Genes: BVU_RS09420, BVU_RS09940, BVU_RS09930, BVU_RS06270, BVU_RS07415, BVU_RS15640, BVU_RS12545, mutA, scpA, mce, BVU_RS02370, mdh

Subsystem: methylaspartate cycle